Inorganic Ion Transport and Metabolism in Escherichia coli str. K-12 substr. MG1655
Subsystem of ijo1366_netrxn_irreversible (dmccloskey/SBaaS), a genome-scale metabolic model of Escherichia coli str. K-12 substr. MG1655. It holds 15 reactions and 23 genes.

reaction | equation | compartment | EC | gene rule | PMID
CLt3_2pp: chloride transport out via proton antiport (2:1) (periplasm) | H+ [cytoplasm] + 2 Chloride [periplasm] → 2 Chloride [cytoplasm] + H+ [periplasm] | several | - | clcA [b0155] or clcB [b1592] | -
COBALT2tpp: cobalt transport in via permease (no H+) | Co2+ [periplasm] → Co2+ [cytoplasm] | several | - | zupT [b3040] or corA [b3816] | -
CU2tpp: copper transport in via permease (no H+) | Cu2+ [periplasm] → Cu2+ [cytoplasm] | several | - | zupT [b3040] | -
FE2tpp: iron (+2) transport in via permease (no H+) | Fe2+ [periplasm] → Fe2+ [cytoplasm] | several | - | zupT [b3040] | -
Kt2pp: potassium transport in via proton symport (periplasm) | H+ [periplasm] + potassium [periplasm] → H+ [cytoplasm] + potassium [cytoplasm] | several | - | (sapD [b1291] and trkA [b3290] and trkH [b3849]) or kch [b1250] or (sapD [b1291] and trkA [b3290] and trkG [b1363]) or kup [b3747] | -
MG2t3_2pp: magnesium (Mg+2) transport in/out via proton antiport (periplasm) | magnesium [periplasm] + 2 H+ [cytoplasm] → 2 H+ [periplasm] + magnesium [cytoplasm] | several | - | - | -
MN2tpp: manganese transport in via permease (no H+) | Mn2+ [periplasm] → Mn2+ [cytoplasm] | several | - | zupT [b3040] | -
MOBDabcpp: molybdate transport via ABC system (periplasm) | H2O [cytoplasm] + Molybdate [periplasm] + ATP [cytoplasm] → ADP [cytoplasm] + H+ [cytoplasm] + Molybdate [cytoplasm] + Phosphate [cytoplasm] | several | 3.6.3.29 | (modA [b0763] and modB [b0764] and modC [b0765]) or (cysA [b2422] and cysU [b2424] and cysW [b2423] and sbp [b3917]) or (cysA [b2422] and cysP [b2425] and cysU [b2424] and cysW [b2423]) | -
NH4tpp: ammonia reversible transport (periplasm) | Ammonium [periplasm] → Ammonium [cytoplasm] | several | - | amtB [b0451] (can also be spontaneous) | -
NI2tpp: nickel (+2) transport in via permease (no H+) | nickel [periplasm] → nickel [cytoplasm] | several | - | corA [b3816] | -
O2tpp: o2 transport via diffusion (periplasm) | O2 [periplasm] → O2 [cytoplasm] | several | - | none (spontaneous) | -
PIt2rpp: phosphate reversible transport via symport (periplasm) | Phosphate [periplasm] + H+ [periplasm] → H+ [cytoplasm] + Phosphate [cytoplasm] | several | - | pitB [b2987] or pitA [b3493] | -
SO4t2pp: sulfate transport in via proton symport (periplasm to cytoplasm) | H+ [periplasm] + Sulfate [periplasm] → H+ [cytoplasm] + Sulfate [cytoplasm] | several | - | dauA [b1206] | -
ZN2tpp: zinc transport in via permease (no H+) | Zinc [periplasm] → Zinc [cytoplasm] | several | - | zupT [b3040] | -
CAt6pp_reverse | Sodium [cytoplasm] + Calcium [periplasm] → Calcium [cytoplasm] + Sodium [periplasm] | several | - | yrbG [b3196] | -

Genes: clcA, clcB, zupT, corA, sapD, trkA, trkH, kch, trkG, kup, modA, modB, modC, cysA, cysU, cysW, sbp, cysP, amtB, pitB, pitA, dauA, yrbG